Drug metabolism - other enzymes in Listeria monocytogenes serotype 4b str. 02-6679
Subsystem of 1196174.3 (emmamglass/PATHGENN), a genome-scale metabolic model of Listeria monocytogenes serotype 4b str. 02-6679. It holds 5 reactions and 10 genes.
The model file names no subsystems; reactions are grouped by the subsystem or pathway that their identifiers have in BiGG, VMH, KEGG or MetaCyc, so a group may be only a fragment of its pathway.
Gene identifiers with a prefix, such as kcr:Kcr_1078, appear to be sequence matches in KEGG and can belong to other species.

reaction | equation | compartment | EC | gene rule | PMID
rxn11768_c: 6-thioinosine 5'-monophosphate:NAD+ oxidoreductase | 6-Thioinosine 5'-monophosphate + H2O + NAD ⇌ 6-Thioxanthine 5'-monophosphate + NADH + H+ | cytosol | 1.1.1.205 | kcr:Kcr_1078 or lmo:lmo2758 or lmo:lmo0132 or halp:DOS48_04445 | -
rxn11772_c: 6-Thioxanthine 5'-Monophosphate:L-Glutamine Amido-Ligase (Amp-Forming) | H2O + ATP + L-Glutamine + 6-Thioxanthine 5'-monophosphate ⇌ 6-Thioguanosine monophosphate + PPi + AMP + L-Glutamate + 3 H+ | cytosol | 6.3.5.2 | lmf:LMOf2365_1110 or lpp:lpp2859 | -
rxn11761_c: ATP:5-fluorodeoxyuridine 5'-phosphotransferase | Floxuridine + ATP ⇌ 5-Fluorodeoxyuridine monophosphate + ADP + H+ | cytosol | 2.7.1.21 | lmf:LMOf2365_2517 | -
rxn11749_c: 5'-deoxy-5-fluorocytidine aminohydrolase | 5'-Deoxy-5-fluorocytidine + H2O + H+ ⇌ Doxifluridine + NH3 | cytosol | 3.5.4.5 | lmo:lmo1463 or sagp:V193_04415 | -
rxn11760_c: ATP:5-fluorouridine 5'-phosphotransferase | 5-Fluorouridine + ATP ⇌ 5-Fluorouridine monophosphate + ADP + H+ | cytosol | 2.7.1.48 | lmf:LMOf2365_1516 | -